L_fermentum (behzadk/ParaGEM): Butanoate metabolism
Organism: an organism or community that the file does not name
6 reactions and 3 genes.
The model file names no subsystems; reactions are grouped by the subsystem or pathway that their identifiers have in BiGG, VMH, KEGG or MetaCyc, so a group may be only a fragment of its pathway.

- NAD+ + R R 2 3 Butanediol ⇌ H+ + NADH + R Acetoin in the cytosol. R R  butanediol dehydrogenase (EC 1.1.1.4), encoded by EEI21859_1.
- NAD+ + R Acetoin → H+ + NADH + Diacetyl in the cytosol. Acetoin dehydrogenase (EC 1.1.1.303), encoded by EEI21447_1.
- NADP+ + R Acetoin → H+ + NADPH + Diacetyl in the cytosol. Acetoin dehydrogenase, encoded by EEI21447_1.
- ATP + Butyrate (n-C4:0) → ADP + Butanoyl phosphate in the cytosol. Butyrate kinase (EC 2.7.2.7), no gene assigned.
- Butanoyl-CoA + Phosphate ⇌ CoA + Butanoyl phosphate in the cytosol. Phosphate butyryltransferase (EC 2.3.1.19), encoded by EEI22595_1.
- CO2 + H2O ⇌ H+ + Bicarbonate in the cytosol. HCO3 equilibration reaction (EC 4.2.1.1), spontaneous (no gene).